2-Oxocarboxylic acid metabolism - Citrifermentans bemidjiense
KEGG pathway gbm01210
Organism: Citrifermentans bemidjiense (Prokaryotes > Bacteria > Thermodesulfobacteriota > Citrifermentans)
Derived from the reference map by orthology, which does not show that the pathway is active here.
Class: Pathway map

2-Oxocarboxylic acids, also called 2-oxo acids and alpha-keto acids, are the most elementary set of metabolites that includes pyruvate (2-oxopropanoate), 2-oxobutanoate, oxaloacetate (2-oxosuccinate) and 2-oxoglutarate. This diagram illustrates the architecture of chain extension and modification reaction modules for 2-oxocarboxylic acids. The chain extension module RM001 is a tricarboxylic pathway where acetyl-CoA derived carbon is used to extend the chain length by one. The chain modification modules RM002 (including RM032) and RM033, together with a reductive amination step (RC00006 or RC00036), generate basic and branched-chain amino acids, respectively. The modification module RM030 is used in the biosynthesis of glucosinolates, a class of plant secondary metabolites, for conversion to oxime followed by addition of thio-glucose moiety. Furthermore, the chain extension from 2-oxoadipate to 2-oxosuberate is followed by coenzyme B biosynthesis in methonogenic archaea.

Valine/isoleucine biosynthesis, pyruvate => valine / 2-oxobutanoate => isoleucine (module M00019, complete in this genome)
(1) Pyruvate => (S)-2-Acetolactate. (S)-2-Acetolactate + CO2 <=> 2 Pyruvate (R00226, EC 2.2.1.6). Catalysed by acetolactate synthase I/II/III large subunit: ilvB (Gbem_2746); acetolactate synthase I/III small subunit: ilvN (Gbem_2745).
(2) (S)-2-Acetolactate <=> 3-Hydroxy-3-methyl-2-oxobutanoic acid (R05071, EC 1.1.1.86). Catalysed by ketol-acid reductoisomerase: ilvC (Gbem_2758).
(3) 3-Hydroxy-3-methyl-2-oxobutanoic acid => (R)-2,3-Dihydroxy-3-methylbutanoate. (R)-2,3-Dihydroxy-3-methylbutanoate + NADP+ <=> 3-Hydroxy-3-methyl-2-oxobutanoic acid + NADPH + H+ (R04440, EC 1.1.1.86). Catalysed by ketol-acid reductoisomerase: ilvC.
Alternative to steps 2-3: (S)-2-Acetolactate => (R)-2,3-Dihydroxy-3-methylbutanoate. (R)-2,3-Dihydroxy-3-methylbutanoate + NADP+ <=> (S)-2-Acetolactate + NADPH + H+ (R04439, EC 1.1.1.86). Catalysed by ketol-acid reductoisomerase: ilvC.
(4) (R)-2,3-Dihydroxy-3-methylbutanoate => 3-Methyl-2-oxobutanoic acid. (R)-2,3-Dihydroxy-3-methylbutanoate <=> 3-Methyl-2-oxobutanoic acid + H2O (R04441, EC 4.2.1.9). Catalysed by dihydroxy-acid dehydratase: ilvD (Gbem_2747).
(5) 3-Methyl-2-oxobutanoic acid <=> L-Valine. L-Valine + 2-Oxoglutarate <=> 3-Methyl-2-oxobutanoic acid + L-Glutamate (R01214, EC 2.6.1.42). Catalysed by branched-chain amino acid aminotransferase: ilvE (Gbem_0572).
(6) New starting compound: 2-Oxobutanoate => (S)-2-Aceto-2-hydroxybutanoate. Pyruvate + 2-Oxobutanoate <=> (S)-2-Aceto-2-hydroxybutanoate + CO2 (R08648, EC 2.2.1.6). Catalysed by acetolactate synthase I/II/III large subunit: ilvB; acetolactate synthase I/III small subunit: ilvN.
(7) (S)-2-Aceto-2-hydroxybutanoate <=> (R)-3-Hydroxy-3-methyl-2-oxopentanoate (R05069, EC 1.1.1.86). Catalysed by ketol-acid reductoisomerase: ilvC.
(8) (R)-3-Hydroxy-3-methyl-2-oxopentanoate => (R)-2,3-Dihydroxy-3-methylpentanoate. (R)-2,3-Dihydroxy-3-methylpentanoate + NADP+ <=> (R)-3-Hydroxy-3-methyl-2-oxopentanoate + NADPH + H+ (R05068, EC 1.1.1.86). Catalysed by ketol-acid reductoisomerase: ilvC.
(9) (R)-2,3-Dihydroxy-3-methylpentanoate => (S)-3-Methyl-2-oxopentanoic acid. (R)-2,3-Dihydroxy-3-methylpentanoate <=> (S)-3-Methyl-2-oxopentanoic acid + H2O (R05070, EC 4.2.1.9). Catalysed by dihydroxy-acid dehydratase: ilvD.
(10) (S)-3-Methyl-2-oxopentanoic acid <=> L-Isoleucine. L-Isoleucine + 2-Oxoglutarate <=> (S)-3-Methyl-2-oxopentanoic acid + L-Glutamate (R02199, EC 2.6.1.42). Catalysed by branched-chain amino acid aminotransferase: ilvE.

Citrate cycle, first carbon oxidation, oxaloacetate => 2-oxoglutarate (module M00010, complete in this genome)
(1) Oxaloacetate + Acetyl-CoA => Citrate. Citrate + CoA <=> Acetyl-CoA + H2O + Oxaloacetate (R00351, EC 2.3.3.1). Catalysed by citrate synthase: gltA-1 (Gbem_1652), gltA-2 (Gbem_3905).
(2) Citrate => Isocitrate. Citrate <=> cis-Aconitate + H2O (R01325, EC 4.2.1.3). Catalysed by aconitate hydratase 2 / 2-methylisocitrate dehydratase: acnB (Gbem_1294); aconitate hydratase A / 2-methylisocitrate dehydratase: acnA (Gbem_2173), Gbem_2258. Then: Isocitrate <=> cis-Aconitate + H2O (R01900, EC 4.2.1.3). Catalysed by aconitate hydratase 2 / 2-methylisocitrate dehydratase: acnB; aconitate hydratase A / 2-methylisocitrate dehydratase: acnA, Gbem_2258. Alternatively: Citrate <=> Isocitrate (R01324, EC 4.2.1.3). Catalysed by aconitate hydratase 2 / 2-methylisocitrate dehydratase: acnB; aconitate hydratase A / 2-methylisocitrate dehydratase: acnA, Gbem_2258.
(3) Isocitrate => 2-Oxoglutarate. Isocitrate + NADP+ <=> Oxalosuccinate + NADPH + H+ (R01899, EC 1.1.1.42). Catalysed by isocitrate dehydrogenase: icd (Gbem_2901). Then: Oxalosuccinate <=> 2-Oxoglutarate + CO2 (R00268, EC 1.1.1.42). Catalysed by isocitrate dehydrogenase: icd. Alternatively: Isocitrate + NADP+ <=> 2-Oxoglutarate + CO2 + NADPH + H+ (R00267, EC 1.1.1.42). Catalysed by isocitrate dehydrogenase: icd.

Ornithine biosynthesis, glutamate => ornithine (module M00028, complete in this genome)
(1) L-Glutamate => N-Acetyl-L-glutamate. Acetyl-CoA + L-Glutamate <=> CoA + N-Acetyl-L-glutamate (R00259, EC 2.3.1.1). Catalysed by amino-acid N-acetyltransferase: argA (Gbem_2443); glutamate N-acetyltransferase / amino-acid N-acetyltransferase: argJ (Gbem_1527).
(2) N-Acetyl-L-glutamate => N-Acetyl-L-glutamate 5-phosphate. ATP + N-Acetyl-L-glutamate <=> ADP + N-Acetyl-L-glutamate 5-phosphate (R02649, EC 2.7.2.8). Catalysed by acetylglutamate kinase: argB (Gbem_3635).
(3) N-Acetyl-L-glutamate 5-phosphate => N-Acetyl-L-glutamate 5-semialdehyde. N-Acetyl-L-glutamate 5-semialdehyde + Orthophosphate + NADP+ <=> N-Acetyl-L-glutamate 5-phosphate + NADPH + H+ (R03443, EC 1.2.1.38). Catalysed by N-acetyl-gamma-glutamyl-phosphate reductase: argC (Gbem_0914).
(4) N-Acetyl-L-glutamate 5-semialdehyde => N-Acetylornithine. N-Acetylornithine + 2-Oxoglutarate <=> N-Acetyl-L-glutamate 5-semialdehyde + L-Glutamate (R02283, EC 2.6.1.11). Catalysed by acetylornithine/N-succinyldiaminopimelate aminotransferase: argD (Gbem_3636).
(5) N-Acetylornithine => L-Ornithine. N-Acetylornithine + H2O <=> Acetate + L-Ornithine (R00669, EC 3.5.1.16). Catalysed by acetylornithine deacetylase: argE (Gbem_3178). Alternatively: N-Acetylornithine + L-Glutamate <=> L-Ornithine + N-Acetyl-L-glutamate (R02282, EC 2.3.1.35). Catalysed by glutamate N-acetyltransferase / amino-acid N-acetyltransferase: argJ.

Leucine biosynthesis, 2-oxoisovalerate => 2-oxoisocaproate (module M00432, complete in this genome)
(1) 3-Methyl-2-oxobutanoic acid + Acetyl-CoA => alpha-Isopropylmalate. alpha-Isopropylmalate + CoA <=> Acetyl-CoA + 3-Methyl-2-oxobutanoic acid + H2O (R01213, EC 2.3.3.13). Catalysed by 2-isopropylmalate synthase: cimA (Gbem_1265), leuA (Gbem_2742).
(2) alpha-Isopropylmalate => (2R,3S)-3-Isopropylmalate. alpha-Isopropylmalate <=> 2-Isopropylmaleate + H2O (R03968, EC 4.2.1.33). Catalysed by 3-isopropylmalate/(R)-2-methylmalate dehydratase large subunit: leuC (Gbem_2737); 3-isopropylmalate/(R)-2-methylmalate dehydratase small subunit: leuD (Gbem_2736). Then: (2R,3S)-3-Isopropylmalate <=> 2-Isopropylmaleate + H2O (R04001, EC 4.2.1.33). Catalysed by 3-isopropylmalate/(R)-2-methylmalate dehydratase large subunit: leuC; 3-isopropylmalate/(R)-2-methylmalate dehydratase small subunit: leuD.
(3) (2R,3S)-3-Isopropylmalate => 4-Methyl-2-oxopentanoate. (2R,3S)-3-Isopropylmalate + NAD+ <=> (2S)-2-Isopropyl-3-oxosuccinate + NADH + H+ (R04426, EC 1.1.1.85). Catalysed by 3-isopropylmalate dehydrogenase: leuB (Gbem_0908). Then: 4-Methyl-2-oxopentanoate + CO2 <=> (2S)-2-Isopropyl-3-oxosuccinate (R01652). Non-enzymatic.

Pyruvate oxidation, pyruvate => acetyl-CoA (module M00307, complete in this genome)
(1) Pyruvate + Thiamin diphosphate => 2-(alpha-Hydroxyethyl)thiamine diphosphate. Pyruvate + Thiamin diphosphate <=> 2-(alpha-Hydroxyethyl)thiamine diphosphate + CO2 (R00014, EC 1.2.4.1, 2.2.1.6). Catalysed by pyruvate dehydrogenase E1 component subunit alpha: bkdA (Gbem_0459), pdhA (Gbem_2257); pyruvate dehydrogenase E1 component subunit beta: bkdB (Gbem_0460), pdhB (Gbem_2251); acetolactate synthase I/II/III large subunit: ilvB; acetolactate synthase I/III small subunit: ilvN.
(2) 2-(alpha-Hydroxyethyl)thiamine diphosphate + Enzyme N6-(lipoyl)lysine <=> [Dihydrolipoyllysine-residue acetyltransferase] S-acetyldihydrolipoyllysine + Thiamin diphosphate (R03270, EC 1.2.4.1). Catalysed by pyruvate dehydrogenase E1 component subunit alpha: bkdA, pdhA; pyruvate dehydrogenase E1 component subunit beta: bkdB, pdhB.
(3) [Dihydrolipoyllysine-residue acetyltransferase] S-acetyldihydrolipoyllysine => Acetyl-CoA + Enzyme N6-(dihydrolipoyl)lysine. Acetyl-CoA + Enzyme N6-(dihydrolipoyl)lysine <=> CoA + [Dihydrolipoyllysine-residue acetyltransferase] S-acetyldihydrolipoyllysine (R02569, EC 2.3.1.12). Catalysed by pyruvate dehydrogenase E2 component (dihydrolipoyllysine-residue acetyltransferase): bkdF (Gbem_0461), aceF (Gbem_2250).
Alternative to steps 1-3: Pyruvate => Acetyl-CoA. Pyruvate + CoA + NAD+ <=> Acetyl-CoA + CO2 + NADH + H+ (R00209, EC 1.2.1.104). Catalysed by pyruvate dehydrogenase E1 component subunit alpha: bkdA, pdhA; pyruvate dehydrogenase E1 component subunit beta: bkdB, pdhB; dihydrolipoyl dehydrogenase: lpdA-1 (Gbem_0706); pyruvate dehydrogenase E2 component (dihydrolipoyllysine-residue acetyltransferase): bkdF, aceF. Alternatively: 2 Reduced ferredoxin + Acetyl-CoA + CO2 + 2 H+ <=> 2 Oxidized ferredoxin + Pyruvate + CoA (R01196, EC 1.2.7.1, 1.2.7.11). Catalysed by 2-oxoglutarate/2-oxoacid ferredoxin oxidoreductase subunit alpha: korA (Gbem_2898), vorA (Gbem_3086); 2-oxoglutarate/2-oxoacid ferredoxin oxidoreductase subunit beta: korB (Gbem_2897), vorB (Gbem_3085); pyruvate-ferredoxin/flavodoxin oxidoreductase: por-1 (Gbem_0209), por-2 (Gbem_4034). Alternatively: Pyruvate + CoA + Oxidized flavodoxin <=> Acetyl-CoA + CO2 + Reduced flavodoxin (R10866, EC 1.2.8.1). Catalysed by pyruvate-ferredoxin/flavodoxin oxidoreductase: por-1, por-2.
(4) Enzyme N6-(dihydrolipoyl)lysine => Enzyme N6-(lipoyl)lysine. Enzyme N6-(dihydrolipoyl)lysine + NAD+ <=> Enzyme N6-(lipoyl)lysine + NADH + H+ (R07618, EC 1.8.1.4). Catalysed by dihydrolipoyl dehydrogenase: lpdA-1.

Isoleucine biosynthesis, pyruvate => 2-oxobutanoate (module M00535, partly present)
(1) Pyruvate => (R)-2-Methylmalate. Reaction R07399. No gene is listed for this step.
(2) (R)-2-Methylmalate => 2-Methylmaleate. (R)-2-Methylmalate <=> 2-Methylmaleate + H2O (R03896, EC 4.2.1.35). Catalysed by 3-isopropylmalate/(R)-2-methylmalate dehydratase large subunit: leuC; 3-isopropylmalate/(R)-2-methylmalate dehydratase small subunit: leuD.
(3) 2-Methylmaleate => D-erythro-3-Methylmalate. 2-Methylmaleate + H2O <=> D-erythro-3-Methylmalate (R03898, EC 4.2.1.35). Catalysed by 3-isopropylmalate/(R)-2-methylmalate dehydratase large subunit: leuC; 3-isopropylmalate/(R)-2-methylmalate dehydratase small subunit: leuD.
(4) D-erythro-3-Methylmalate => 2-Oxobutanoate. 2-Oxobutanoate + CO2 + NADH + H+ <=> D-erythro-3-Methylmalate + NAD+ (R00994, EC 1.1.1.85). Catalysed by 3-isopropylmalate dehydrogenase: leuB.

Further reactions
L-Aspartate => 4-Phospho-L-aspartate. ATP + L-Aspartate <=> ADP + 4-Phospho-L-aspartate (R00480, EC 2.7.2.4). Catalysed by aspartate kinase: Gbem_1264.
4-Phospho-L-aspartate => L-Aspartate 4-semialdehyde. L-Aspartate 4-semialdehyde + Orthophosphate + NADP+ <=> 4-Phospho-L-aspartate + NADPH + H+ (R02291, EC 1.2.1.11). Catalysed by aspartate-semialdehyde dehydrogenase: asd-2 (Gbem_0909), asd-1 (Gbem_0910).
2-Oxoglutarate <=> L-Glutamate. L-Alanine + 2-Oxoglutarate <=> Pyruvate + L-Glutamate (R00258, EC 2.6.1.2). Catalysed by alanine-synthesizing transaminase: Gbem_0627.
Links 2-Oxoglutarate + L-Phenylalanine and L-Glutamate + Phenylpyruvate. L-Phenylalanine + 2-Oxoglutarate <=> Phenylpyruvate + L-Glutamate (R00694, EC 2.6.1.1). Catalysed by aspartate aminotransferase: Gbem_3287.
Links 2-Oxoglutarate + L-Tyrosine and L-Glutamate + 3-(4-Hydroxyphenyl)pyruvate. L-Tyrosine + 2-Oxoglutarate <=> 3-(4-Hydroxyphenyl)pyruvate + L-Glutamate (R00734, EC 2.6.1.1). Catalysed by aspartate aminotransferase: Gbem_3287.
2-Oxoglutarate => Succinyl-CoA. 2 Reduced ferredoxin + Succinyl-CoA + CO2 + 2 H+ <=> 2 Oxidized ferredoxin + 2-Oxoglutarate + CoA (R01197, EC 1.2.7.11, 1.2.7.3). Catalysed by 2-oxoglutarate/2-oxoacid ferredoxin oxidoreductase subunit alpha: korA, vorA; 2-oxoglutarate/2-oxoacid ferredoxin oxidoreductase subunit beta: korB, vorB; 2-oxoglutarate ferredoxin oxidoreductase subunit delta: korD (Gbem_2899), vorD (Gbem_3087); 2-oxoglutarate ferredoxin oxidoreductase subunit gamma: korC (Gbem_2896), vorC (Gbem_3084).
2-Oxoglutarate => Succinyl-CoA. 2-Oxoglutarate + CoA + NAD+ <=> Succinyl-CoA + CO2 + NADH + H+ (R08549, EC 1.2.1.105). Catalysed by 2-oxoglutarate dehydrogenase E1 component: sucA (Gbem_0704); dihydrolipoyl dehydrogenase: lpdA-1; 2-oxoglutarate dehydrogenase E2 component (dihydrolipoamide succinyltransferase): sucB (Gbem_0705).
2-Oxoadipate => Glutaryl-CoA. 2-Oxoadipate + CoA + NAD+ <=> Glutaryl-CoA + CO2 + NADH + H+ (R01933, EC 1.2.1.-). Catalysed by dihydrolipoyl dehydrogenase: lpdA-1; 2-oxoglutarate dehydrogenase E2 component (dihydrolipoamide succinyltransferase): sucB.
3-Methyl-2-oxobutanoic acid => 2-Methylpropanoyl-CoA. 3-Methyl-2-oxobutanoic acid + CoA + NAD+ <=> 2-Methylpropanoyl-CoA + CO2 + NADH + H+ (R01210, EC 1.2.1.25). Catalysed by dihydrolipoyl dehydrogenase: lpdA-1.
2-Oxobutanoate <=> (S)-2-Aminobutanoate. (S)-2-Aminobutanoate + 2-Oxoglutarate <=> 2-Oxobutanoate + L-Glutamate (R10991, EC 2.6.1.42). Catalysed by branched-chain amino acid aminotransferase: ilvE.
(S)-3-Methyl-2-oxopentanoic acid => (S)-2-Methylbutanoyl-CoA. (S)-3-Methyl-2-oxopentanoic acid + CoA + NAD+ <=> (S)-2-Methylbutanoyl-CoA + CO2 + NADH + H+ (R03171, EC 1.2.1.25). Catalysed by dihydrolipoyl dehydrogenase: lpdA-1.
Oxaloacetate <=> L-Aspartate. L-Aspartate + 2-Oxoglutarate <=> Oxaloacetate + L-Glutamate (R00355, EC 2.6.1.1). Catalysed by aspartate aminotransferase: Gbem_3287.
alpha-Isopropylmalate => (2R,3S)-3-Isopropylmalate. (2R,3S)-3-Isopropylmalate <=> alpha-Isopropylmalate (R10170, EC 4.2.1.33). Catalysed by 3-isopropylmalate/(R)-2-methylmalate dehydratase large subunit: leuC; 3-isopropylmalate/(R)-2-methylmalate dehydratase small subunit: leuD.
(2R,3S)-3-Isopropylmalate => 4-Methyl-2-oxopentanoate. (2R,3S)-3-Isopropylmalate + NAD+ <=> 4-Methyl-2-oxopentanoate + CO2 + NADH + H+ (R10052, EC 1.1.1.85). Catalysed by 3-isopropylmalate dehydrogenase: leuB.
4-Methyl-2-oxopentanoate <=> L-Leucine. L-Leucine + 2-Oxoglutarate <=> 4-Methyl-2-oxopentanoate + L-Glutamate (R01090, EC 2.6.1.42). Catalysed by branched-chain amino acid aminotransferase: ilvE.
4-Methyl-2-oxopentanoate => 3-Methylbutanoyl-CoA. 4-Methyl-2-oxopentanoate + CoA + NAD+ <=> 3-Methylbutanoyl-CoA + CO2 + NADH + H+ (R01651, EC 1.2.1.25). Catalysed by dihydrolipoyl dehydrogenase: lpdA-1.
2-(2'-Methylthio)ethylmalic acid <=> 3-(2'-Methylthio)ethylmalic acid (R08620, EC 4.2.1.170). Catalysed by 3-isopropylmalate/(R)-2-methylmalate dehydratase large subunit: leuC.
Links 2-Oxo-5-methylthiopentanoic acid and Homomethionine. 2-Oxo-5-methylthiopentanoic acid + L-Amino acid <=> Homomethionine + 2-Oxo acid (R08622, EC 2.6.1.-). Catalysed by branched-chain amino acid aminotransferase: ilvE.
2-(3'-Methylthio)propylmalic acid <=> 3-(3'-Methylthio)propylmalic acid (R08624, EC 4.2.1.170). Catalysed by 3-isopropylmalate/(R)-2-methylmalate dehydratase large subunit: leuC.
Links 2-Oxo-6-methylthiohexanoic acid and Dihomomethionine. 2-Oxo-6-methylthiohexanoic acid + L-Amino acid <=> Dihomomethionine + 2-Oxo acid (R08626, EC 2.6.1.-). Catalysed by branched-chain amino acid aminotransferase: ilvE.
2-(4'-Methylthio)butylmalic acid <=> 3-(4'-Methylthio)butylmalic acid (R08628, EC 4.2.1.170). Catalysed by 3-isopropylmalate/(R)-2-methylmalate dehydratase large subunit: leuC.
2-(5'-Methylthio)pentylmalic acid <=> 3-(5'-Methylthio)pentylmalic acid (R08634, EC 4.2.1.170). Catalysed by 3-isopropylmalate/(R)-2-methylmalate dehydratase large subunit: leuC.
2-(6'-Methylthio)hexylmalic acid <=> 3-(6'-Methylthio)hexylmalic acid (R08641, EC 4.2.1.170). Catalysed by 3-isopropylmalate/(R)-2-methylmalate dehydratase large subunit: leuC.
2-(7'-Methylthio)heptylmalic acid <=> 3-(7'-Methylthio)heptylmalic acid (R08645, EC 4.2.1.170). Catalysed by 3-isopropylmalate/(R)-2-methylmalate dehydratase large subunit: leuC.

Modules complete in this genome
Valine/isoleucine biosynthesis, pyruvate => valine / 2-oxobutanoate => isoleucine (M00019)
Ornithine biosynthesis, glutamate => ornithine (M00028)
Citrate cycle, first carbon oxidation, oxaloacetate => 2-oxoglutarate (M00010)
Citrate cycle, second carbon oxidation, 2-oxoglutarate => oxaloacetate (M00011)
Leucine biosynthesis, 2-oxoisovalerate => 2-oxoisocaproate (M00432)
Pyruvate oxidation, pyruvate => acetyl-CoA (M00307)

Related pathways
Citrate cycle (TCA cycle); Arginine biosynthesis; Alanine, aspartate and glutamate metabolism; Glycine, serine and threonine metabolism; Cysteine and methionine metabolism; Valine, leucine and isoleucine biosynthesis; Lysine biosynthesis; Lysine degradation; Pyruvate metabolism; Propanoate metabolism; Methane metabolism
